One subsystem of EMBL GEMs Ureaplasma parvum serovar 3 str ATCC 27815, a genome-scale metabolic model of Ureaplasma parvum serovar 3 str ATCC 27815: 30 reactions and 3 genes.
The model file names no subsystems; reactions are grouped by the subsystem or pathway that their identifiers have in BiGG, VMH, KEGG or MetaCyc, so a group may be only a fragment of its pathway.

1. 2-acyl-glycerophospho-ethanolamine acyltransferase (n-C12:0)
   2-Acyl-sn-glycero-3-phosphoethanolamine (n-C12:0) + ATP + Dodecanoate (n-C12:0) → AMP + Phosphatidylethanolamine (didodecanoyl, n-C12:0) + Diphosphate  (cytosol)

2. 2-acyl-glycerophospho-ethanolamine acyltransferase (n-C14:0)
   2-Acyl-sn-glycero-3-phosphoethanolamine (n-C14:0) + ATP + Tetradecanoate (n-C14:0) → AMP + Phosphatidylethanolamine (ditetradecanoyl, n-C14:0) + Diphosphate  (cytosol)

3. 2-acyl-glycerophospho-ethanolamine acyltransferase (n-C14:1)
   2-Acyl-sn-glycero-3-phosphoethanolamine (n-C14:1) + ATP + Tetradecenoate (n-C14:1) → AMP + Phosphatidylethanolamine (ditetradec-7-enoyl, n-C14:1) + Diphosphate  (cytosol)

4. 2-acyl-glycerophospho-ethanolamine acyltransferase (n-C16:0), EC 2.3.1.40
   2-Acyl-sn-glycero-3-phosphoethanolamine (n-C16:0) + ATP + Hexadecanoate (n-C16:0) → AMP + Phosphatidylethanolamine (dihexadecanoyl, n-C16:0) + Diphosphate  (cytosol)

5. 2-acyl-glycerophospho-ethanolamine acyltransferase (n-C16:1)
   2-Acyl-sn-glycero-3-phosphoethanolamine (n-C16:1) + ATP + Hexadecenoate (n-C16:1) → AMP + Phosphatidylethanolamine (dihexadec-9enoyl, n-C16:1) + Diphosphate  (cytosol)

6. 2-acyl-glycerophospho-ethanolamine acyltransferase (n-C18:0), EC 2.3.1.40
   2-Acyl-sn-glycero-3-phosphoethanolamine (n-C18:0) + ATP + Octadecanoate (n-C18:0) → AMP + Phosphatidylethanolamine (dioctadecanoyl, n-C18:0) + Diphosphate  (cytosol)

7. 2-acyl-glycerophospho-ethanolamine acyltransferase (n-C18:1)
   2-Acyl-sn-glycero-3-phosphoethanolamine (n-C18:1) + ATP + Octadecenoate (n-C18:1) → AMP + Phosphatidylethanolamine (dioctadec-11-enoyl, n-C18:1) + Diphosphate  (cytosol)

8. 2-acyl-glycerophospho-glycerol acyltransferase (n-C14:0)
   2-Acyl-sn-glycero-3-phosphoglycerol (n-C14:0) + ATP + Tetradecanoate (n-C14:0) → AMP + Phosphatidylglycerol (ditetradecanoyl, n-C14:0) + Diphosphate  (cytosol)

9. Diacylglycerol kinase (n-C14:0)
   1,2-Diacyl-sn-glycerol (ditetradecanoyl, n-C14:0) + ATP → ADP + H+ + 1,2-ditetradecanoyl-sn-glycerol 3-phosphate  (cytosol)

10. CDP-diacylglycerol synthetase (n-C14:0), EC 2.7.7.41
   CTP + H+ + 1,2-ditetradecanoyl-sn-glycerol 3-phosphate → CDP-1,2-ditetradecanoylglycerol + Diphosphate  (cytosol)
   Genes: WP_006688680.1 or WP_006688714.1

11. CDP-Diacylglycerol pyrophostatase (n-C14:0), EC 3.6.1.26
   CDP-1,2-ditetradecanoylglycerol + H2O → CMP + 2 H+ + 1,2-ditetradecanoyl-sn-glycerol 3-phosphate  (cytosol)

12. Diacylglycerol kinase (n-C18:1)
   1,2-Diacyl-sn-glycerol (dioctadec-11-enoyl, n-C18:1) + ATP → ADP + H+ + 1,2-dioctadec-11-enoyl-sn-glycerol 3-phosphate  (cytosol)

13. CDP-diacylglycerol synthetase (n-C18:1), EC 2.7.7.41
   CTP + H+ + 1,2-dioctadec-11-enoyl-sn-glycerol 3-phosphate → CDP-1,2-dioctadec-11-enoylglycerol + Diphosphate  (cytosol)
   Genes: WP_006688680.1 or WP_006688714.1

14. Phosphatidylglycerol synthase (n-C18:1), EC 2.7.8.5
   CDP-1,2-dioctadec-11-enoylglycerol + Glycerol 3-phosphate → CMP + H+ + Phosphatidylglycerophosphate (dioctadec-11-enoyl, n-C18:1)  (cytosol)

15. Phosphatidylglycerol phosphate phosphatase (n-C18:1), EC 3.1.3.27
   H2O + Phosphatidylglycerophosphate (dioctadec-11-enoyl, n-C18:1) → Phosphatidylglycerol (dioctadec-11-enoyl, n-C18:1) + Phosphate  (cytosol)

16. Phosphatidate phosphatase (periplasmic, n-C14:0)
   H2O + 1,2-ditetradecanoyl-sn-glycerol 3-phosphate → 1,2-Diacyl-sn-glycerol (ditetradecanoyl, n-C14:0) + Phosphate  (periplasm)

17. Phospholipase A1 (phosphatidylethanolamine, n-C12:0) (periplasm)
   H2O + Phosphatidylethanolamine (didodecanoyl, n-C12:0) → 2-Acyl-sn-glycero-3-phosphoethanolamine (n-C12:0) + Dodecanoate (n-C12:0) + H+  (periplasm)

18. Phospholipase A1 (phosphatidylethanolamine, n-C14:0) (periplasm)
   H2O + Phosphatidylethanolamine (ditetradecanoyl, n-C14:0) → 2-Acyl-sn-glycero-3-phosphoethanolamine (n-C14:0) + H+ + Tetradecanoate (n-C14:0)  (periplasm)

19. Phospholipase A1 (phosphatidylethanolamine, n-C14:1) (periplasm)
   H2O + Phosphatidylethanolamine (ditetradec-7-enoyl, n-C14:1) → 2-Acyl-sn-glycero-3-phosphoethanolamine (n-C14:1) + H+ + Tetradecenoate (n-C14:1)  (periplasm)

20. Phospholipase A1 (phosphatidylethanolamine, n-C16:0) (periplasm), EC 3.1.1.32
   H2O + Phosphatidylethanolamine (dihexadecanoyl, n-C16:0) → 2-Acyl-sn-glycero-3-phosphoethanolamine (n-C16:0) + H+ + Hexadecanoate (n-C16:0)  (periplasm)

21. Phospholipase A1 (phosphatidylethanolamine, n-C16:1) (periplasm)
   H2O + Phosphatidylethanolamine (dihexadec-9enoyl, n-C16:1) → 2-Acyl-sn-glycero-3-phosphoethanolamine (n-C16:1) + H+ + Hexadecenoate (n-C16:1)  (periplasm)

22. Phospholipase A1 (phosphatidylethanolamine, n-C18:0) (periplasm), EC 3.1.1.32
   H2O + Phosphatidylethanolamine (dioctadecanoyl, n-C18:0) → 2-Acyl-sn-glycero-3-phosphoethanolamine (n-C18:0) + H+ + Octadecanoate (n-C18:0)  (periplasm)

23. Phospholipase A1 (phosphatidylethanolamine, n-C18:1) (periplasm)
   H2O + Phosphatidylethanolamine (dioctadec-11-enoyl, n-C18:1) → 2-Acyl-sn-glycero-3-phosphoethanolamine (n-C18:1) + H+ + Octadecenoate (n-C18:1)  (periplasm)

24. Phospholipase A1 (phosphatidylglycerol, n-C14:0) (periplasm)
   H2O + Phosphatidylglycerol (ditetradecanoyl, n-C14:0) → 2-Acyl-sn-glycero-3-phosphoglycerol (n-C14:0) + H+ + Tetradecanoate (n-C14:0)  (periplasm)

25. Sulfite reductase
   5 H+ + 3 NADH + Sulfite → 3 H2O + Hydrogen sulfide + 3 NAD+  (cytosol)

26. CDP-Diacylglycerol pyrophostatase (n-C14:1), EC 3.6.1.26
   CDP-1,2-ditetradec-7-enoylglycerol + H2O → CMP + 2 H+ + 1,2-ditetradec-7-enoyl-sn-glycerol 3-phosphate  (cytosol)

27. CDP-diacylglycerol synthetase (n-C14:1), EC 2.7.7.41
   CTP + H+ + 1,2-ditetradec-7-enoyl-sn-glycerol 3-phosphate → CDP-1,2-ditetradec-7-enoylglycerol + Diphosphate  (cytosol)
   Genes: WP_006688680.1

28. Cardiolipin hydrolase (periplasm, n-C18:1)
   Cardiolipin (tetraoctadec-11-enoyl, n-C18:1) + H2O → H+ + 1,2-dioctadec-11-enoyl-sn-glycerol 3-phosphate + Phosphatidylglycerol (dioctadec-11-enoyl, n-C18:1)  (periplasm)

29. Phosphatidate phosphatase (periplasmic, n-C18:1)
   H2O + 1,2-dioctadec-11-enoyl-sn-glycerol 3-phosphate → 1,2-Diacyl-sn-glycerol (dioctadec-11-enoyl, n-C18:1) + Phosphate  (periplasm)

30. Cardiolipin synthase (periplasmic, n-C18:1)
   2 Phosphatidylglycerol (dioctadec-11-enoyl, n-C18:1) ⇌ Cardiolipin (tetraoctadec-11-enoyl, n-C18:1) + Glycerol  (periplasm)
   Genes: WP_006688738.1

Subsystem: Glycerophospholipid metabolism